Pathway: Other glycan degradation - Stenotrophomonas maltophilia R551-3
KEGG pathway smt00511
Organism: Stenotrophomonas maltophilia R551-3 (Prokaryotes > Bacteria > other Gammaproteobacteria > Stenotrophomonas)
The steps and any description are KEGG's general ones. This genome's genes are matched to them by orthology.
Class: Metabolism > Glycan biosynthesis and metabolism

[Genes]
* Smal_3427: Beta-N-acetylhexosaminidase [K12373; EC 3.2.1.52]
* Smal_1779: glycoside hydrolase family 2 sugar binding [K01192; EC 3.2.1.25]
* Smal_1767: N(4)-(beta-N-acetylglucosaminyl)-L-asparaginase [K01444; EC 3.5.1.26]
